Reactions with no subsystem in Acinetobacter nectaris (part 2 of 2)
Subsystem of 1219382.0 (lanl/friendlyNets), a genome-scale metabolic model of Acinetobacter nectaris. It holds 331 reactions and 196 genes.

- APS + trdrd => AMP + H+ + Sulfite + trdox in the cytosol. AMP,sulfite:thioredoxin-disulfide oxidoreductase(adenosine-5'-phosphosulfate-forming) (EC 1.8.4.10), encoded by MCF9046397.1.
- H2O2 + trdrd => 2 H2O + trdox in the cytosol. hydrogen peroxide reductase (thioredoxin) (EC 1.11.1.-), encoded by MCF9045862.1 or MCF9046766.1.
- Gly-Met + H2O <=> Glycine + L-Methionine in the cytosol. aminopeptidase (EC 3.4.13.18), encoded by MCF9046854.1 or MCF9047061.1 or MCF9045752.1 or MCF9046045.1.
- Gly-Leu + H2O <=> Glycine + L-Leucine in the cytosol. Gly-Leu aminopeptidase (EC 3.4.11.2), encoded by MCF9046854.1 or MCF9047061.1 or MCF9045752.1 or MCF9046045.1.
- gly-asn-L + H2O <=> Glycine + L-Asparagine in the cytosol. methionyl aminopeptidase, encoded by MCF9046854.1 or MCF9047061.1 or MCF9045752.1 or MCF9046045.1.
- GTP + Sulfate + H2O + ATP => GDP + APS + Phosphate + PPi + H+ in the cytosol. Sulfate adenyltransferase, encoded by MCF9046050.1 and MCF9046051.1.
- NADP + L-Allothreonine <=> NADPH + L-2-Amino-acetoacetate + H+ in the cytosol. L-allo-threonine dehydrogenase, encoded by MCF9047409.1.
- FADH2 + Ubiquinone-8 => FAD + H+ + Ubiquinol-8 in the cytosol. succinate dehyrdogenase, encoded by MCF9046347.1 or MCF9046346.1.
- Bis(5'-adenosyl) pentaphosphate + H2O <=> ATP + ADP in the cytosol. P1,P5-bis(5'-adenosyl)pentaphosphate nucleotidohydrolase (ATP-forming) (EC 3.6.1.61), encoded by MCF9046491.1.
- S-Adenosyl-L-methionine + Tetrahydropteroyltri-L-glutamate => S-Adenosyl-homocysteine + 5-Methyltetrahydropteroyltri-L-glutamate + H+ in the cytosol. Methyltransferase (EC 2.1.1.-), encoded by MCF9047494.1.
- 1,2-Diacyl-sn-glycerol ditetradec-7-enoyl + ATP => 1,2-ditetradec-7-enoyl-sn-glycerol 3-phosphate + ADP in the cytosol. diacylglycerol kinase (n-C14:1) (EC 2.7.1.107), encoded by MCF9046995.1.
- CTP + 1,2-ditetradec-7-enoyl-sn-glycerol 3-phosphate => CDP-1,2-ditetradec-7-enoylglycerol + PPi + H+ in the cytosol. CDP-diacylglycerol synthetase (n-C14:1) (EC 2.7.7.41), encoded by MCF9046024.1.
- H2O + CDP-1,2-ditetradec-7-enoylglycerol => CMP + H+ + 1,2-ditetradec-7-enoyl-sn-glycerol 3-phosphate in the cytosol. CDP-Diacylglycerol pyrophostatase (n-C14:1) (EC 3.6.1.26), encoded by MCF9045674.1.
- 1,2-Dianteisoheptadecanoyl-sn-glycerol + ATP <=> 1,2-dianteisoheptadecanoyl-sn-glycerol 3-phosphate + ADP in the cytosol. anteisoheptadecanoyl-Diacylglycerol kinase (EC 2.7.1.107), encoded by MCF9046995.1.
- CTP + 1,2-dianteisoheptadecanoyl-sn-glycerol 3-phosphate => PPi + H+ + CDP-1,2-dianteisoheptadecanoylglycerol in the cytosol. anteisoheptadecanoyl-phosphatidate cytidylyltransferase (EC 2.7.7.41), encoded by MCF9046024.1.
- 6-methyl-trans-oct-2-enoyl-ACP + NADH + H+ => 6-methyl-octanoyl-ACP + NAD in the cytosol. 6-methyl-trans-oct-2-enoyl-ACP:NAD+ oxidoreductase (A-specific) (EC 1.3.1.0), encoded by MCF9046816.1.
- 5-methyl-3-hydroxy-hexanoyl-ACP <=> 5-methyl-trans-hex-2-enoyl-ACP + H2O in the cytosol. 5-methyl-3-hydroxy-hexanoyl-ACP hydro-lyase (EC 4.2.1.0), encoded by MCF9046018.1.
- NADH + H+ + 5-methyl-trans-hex-2-enoyl-ACP => 5-methyl-hexanoyl-ACP + NAD in the cytosol. 5-methyl-trans-hex-2-enoyl-ACP:NAD+ oxidoreductase (A-specific) (EC 1.3.1.0), encoded by MCF9046816.1.
- FMNH2 + Sulfoacetate + O2 => Glyoxalate + FMN + H2O + H+ + Sulfite in the cytosol. FMNH2-dependent monooxygenase (sulfoacetate), encoded by MCF9045435.1.
- H2O + NAD + Glyoxalate <=> Oxalate + NADH + 2 H+ in the cytosol. aldehyde dehydrogenase (glyoxylate, NAD), encoded by MCF9045295.1.
- NH3 + Glyoxalate => H2O + Iminoglycine in the cytosol. RXN-13329, no gene assigned.
- 7-methyl-3-hydroxy-octanoyl-ACP <=> H2O + 7-methyl-trans-oct-2-enoyl-ACP in the cytosol. 7-methyl-3-hydroxy-octanoyl-ACP hydro-lyase (EC 4.2.1.0), encoded by MCF9046018.1.
- NADH + 7-methyl-trans-oct-2-enoyl-ACP + H+ => NAD + 7-methyl-octanoyl-ACP in the cytosol. 7-methyl-trans-oct-2-enoyl-ACP:NAD+ oxidoreductase (A-specific) (EC 1.3.1.0), encoded by MCF9046816.1.
- 12-methyl-trans-tetra-dec-2-enoyl-ACP + NADH + H+ => 12-methyl-tetra-decanoyl-ACP + NAD in the cytosol. 12-methyl-trans-tetra-dec-2-enoyl-ACP:NAD+ oxidoreductase (A-specific) (EC 1.3.1.0), encoded by MCF9046816.1.
- Arsenate + 2 GSH + H+ <=> Oxidized glutathione + Arsenite + H2O in the cytosol. arsenate reductase, encoded by MCF9046663.1.
- Selenomethionine + H2O + ATP => Se-Adenosylselenomethionine + Phosphate + PPi + H+ in the cytosol. ATP:L-selenomethione S-adenosyltransferase (EC 2.5.1.6), encoded by MCF9045353.1.
- O2 + L-Malate => H2O2 + Oxaloacetate in the cytosol. (S)-Malate:oxygen oxidoreductase (EC 1.1.3.3), encoded by MCF9046703.1.
- L-threo-3-Hydroxyaspartate <=> NH3 + Oxaloacetate in the cytosol. threo-3-hydroxy-L-aspartate ammonia-lyase (EC 4.3.1.16), encoded by MCF9046093.1.
- TTP + NAD => dTDP + NADP + H+ in the cytosol. NAD kinase (dTTP) (EC 2.7.1.23), encoded by MCF9045255.1.
- gly-pro-L + H2O => L-Proline + Glycine in the cytosol. methionyl aminopeptidase, encoded by MCF9046854.1 or MCF9047061.1 or MCF9045752.1 or MCF9046045.1.
- L-Proline + Ubiquinone-8 => H+ + 1-Pyrroline-5-carboxylate + Ubiquinol-8 in the cytosol. proline oxidase (EC 1.5.1.2), encoded by MCF9045846.1.
- 2 2-Methylbutyryl-CoA + O2 => 2 Tiglyl-CoA + 2 H2O in the cytosol. (S)-2-methylbutanoyl-CoA:oxygen 2,3-oxidoreductase (EC 1.3.99.2), encoded by MCF9047117.1.
- fa4 + ATP + CoA => PPi + AMP + fa4coa in the cytosol. FACOAL150(anteiso) (EC 6.2.1.3), encoded by MCF9045722.1.
- N-Acetyl-D-glucosamine(anhydrous)N-Acetylmuramyl-tetrapeptide + H2O <=> N-Acetyl-D-glucosamine + 1,6-anhydrous-N-Acetylmuramyl-tetrapeptide in the cytosol. N-Acetyl-D-glucosamine(anhydrous)N-Acetylmuramyl-tetrapeptide beta -1,4-N-acetylglucosaminidase, encoded by MCF9046472.1.
- H2O + 1,6-anhydrous-N-Acetylmuramyl-tetrapeptide <=> L-alanine-D-glutamate-meso-2,6-diaminoheptanedioate-D-alanine + 1,6-anhydrous-N-Acetylmuramate in the cytosol. anhydrous-N-Acetylmuramyl-tetrapeptide amidase, encoded by MCF9045691.1 or MCF9046996.1.
- UDP-MurNAc + L-alanine-D-glutamate-meso-2,6-diaminoheptanedioate-D-alanine + ATP => UDP-N-acetylmuramoyl-L-alanyl-D-gamma-glutamyl-meso-2,6-diaminopimelate-D-alanine + ADP + Phosphate + H+ in the cytosol. UDP-N-acetylmuramate:L-alanyl-gamma-D-glutamyl-meso-diaminopimelate-D-alanine ligase, encoded by MCF9047137.1.
- H2O + N-Acetyl-D-glucosamine(anhydrous)N-Acetylmuramyl-tetrapeptide <=> L-alanine-D-glutamate-meso-2,6-diaminoheptanedioate-D-alanine + N-Acetyl-D-glucosamine(anhydrous)N-Acetylmuramic acid in the cytosol. N-Acetyl-D-glucosamine(anhydrous)N-Acetylmuramyl-tetrapeptide amidase, encoded by MCF9045691.1 or MCF9046996.1.
- N-Acetyl-D-glucosamine(anhydrous)N-Acetylmuramyl-tripeptide + H2O <=> L-alanine-D-glutamate-meso-2,6-diaminoheptanedioate + N-Acetyl-D-glucosamine(anhydrous)N-Acetylmuramic acid in the cytosol. N-Acetyl-D-glucosamine(anhydrous)N-Acetylmuramyl-tripeptide amidase, encoded by MCF9045691.1 or MCF9046996.1.
- 1,6-anhydrous-N-Acetylmuramyl-tripeptide + H2O <=> L-alanine-D-glutamate-meso-2,6-diaminoheptanedioate + 1,6-anhydrous-N-Acetylmuramate in the cytosol. anhydrous-N-Acetylmuramyl-tripeptide amidase, encoded by MCF9045691.1 or MCF9046996.1.
- 1,6-anhydrous-N-Acetylmuramate + H2O + ATP => MurNAc 6-phosphate + ADP in the cytosol. 1,6-anhydrous-N-Acetylmuramate kinase, encoded by MCF9047449.1.
- L-Lactate + Ubiquinone-8 => Pyruvate + Ubiquinol-8 in the cytosol. lactate oxidation (EC 1.1.2.3), encoded by MCF9046941.1.
- Pyruvate + 2-Hydroxyethyl-ThPP => TPP + ALCTT in the cytosol. 2-Acetolactate pyruvate-lyase (carboxylating) (EC 2.2.1.6), no gene assigned.
- 2-Oxobutyrate + 2-Hydroxyethyl-ThPP <=> TPP + 2-Aceto-2-hydroxybutanoate in the cytosol. (S)-2-Aceto-2-hydroxybutanoate pyruvate-lyase (carboxylating) (EC 2.2.1.6), encoded by MCF9046807.1 and MCF9046808.1.
- 1,2-Diisopentadecanoyl-sn-glycerol + ATP <=> 1,2-diisopentadecanoyl-sn-glycerol 3-phosphate + ADP in the cytosol. isopentadecanoyl-Diacylglycerol kinase (EC 2.7.1.107), encoded by MCF9046995.1.
- CTP + 1,2-diisopentadecanoyl-sn-glycerol 3-phosphate => PPi + H+ + CDP-1,2-diisopentadecanoylglycerol in the cytosol. isopentadecanoyl-phosphatidate cytidylyltransferase (EC 2.7.7.41), encoded by MCF9046024.1.
- 8-methyl-trans-dec-2-enoyl-ACP + NADH + H+ => 8-methyl-decanoyl-ACP + NAD in the cytosol. 8-methyl-trans-dec-2-enoyl-ACP:NAD+ oxidoreductase (A-specific) (EC 1.3.1.0), encoded by MCF9046816.1.
- 1,2-Diacyl-sn-glycerol dihexadecanoyl + ATP => 1,2-dihexadecanoyl-sn-glycerol 3-phosphate + ADP in the cytosol. diacylglycerol kinase (n-C16:0) (EC 2.7.1.107), encoded by MCF9046995.1.
- CTP + 1,2-dihexadecanoyl-sn-glycerol 3-phosphate => PPi + H+ + CDP-1,2-dihexadecanoylglycerol in the cytosol. CDP-diacylglycerol synthetase (n-C16:0) (EC 2.7.7.41), encoded by MCF9046024.1.
- H2O + CDP-1,2-dihexadecanoylglycerol => CMP + H+ + 1,2-dihexadecanoyl-sn-glycerol 3-phosphate in the cytosol. CDP-Diacylglycerol pyrophostatase (n-C16:0) (EC 3.6.1.26), encoded by MCF9045674.1.
- 14-methyl-trans-pentadec-2-enoyl-ACP + NADH + H+ => 14-methyl-pentadecanoyl-ACP + NAD in the cytosol. 14-methyl-trans-pentadec-2-enoyl-ACP:NAD+ oxidoreductase (A-specific) (EC 1.3.1.0), encoded by MCF9046816.1.
- 13-methyl-trans-tetra-dec-2-enoyl-ACP + NADH + H+ => 13-methyl-tetra-decanoyl-ACP + NAD in the cytosol. 13-methyl-trans-tetra-dec-2-enoyl-ACP:NAD+ oxidoreductase (A-specific) (EC 1.3.1.0), encoded by MCF9046816.1.
- Undecaprenyl-diphospho-N-acetylmuramoyl-(N-acetylglucosamine)-L-alanyl-D-glutamyl-L-lysyl-D-alanyl-D-alanine + ATP + NH3 => Undecaprenyl-diphospho-N-acetylmuramoyl-(N-acetylglucosamine)-L-alanyl-D-glutaminyl-L-lysyl-D-alanyl-D-alanine + ADP + Phosphate + H+ in the cytosol. Undecaprenyl-diphospho-N-acetylmuramoyl-(N-acetylglucosamine)- (EC 6.3.1.2), encoded by MCF9046222.1.
- 10-methyl-trans-undec-2-enoyl-ACP + NADH + H+ => 10-methyl-undecanoyl-ACP + NAD in the cytosol. 10-methyl-trans-undec-2-enoyl-ACP:NAD+ oxidoreductase (A-specific) (EC 1.3.1.0), encoded by MCF9046816.1.
- 6-methyl-trans-hept-2-enoyl-ACP + NADH + H+ => 6-methyl-heptanoyl-ACP + NAD in the cytosol. 6-methyl-trans-hept-2-enoyl-ACP:NAD+ oxidoreductase (A-specific) (EC 1.3.1.0), encoded by MCF9046816.1.
- 11-methyl-3-hydroxy-dodecanoyl-ACP <=> 11-methyl-trans-dodec-2-enoyl-ACP + H2O in the cytosol. 11-methyl-3-hydroxy-dodecanoyl-ACP hydro-lyase (EC 4.2.1.0), encoded by MCF9046018.1.
- NADH + H+ + 11-methyl-trans-dodec-2-enoyl-ACP => 11-methyl-dodecanoyl-ACP + NAD in the cytosol. 11-methyl-trans-dodec-2-enoyl-ACP:NAD+ oxidoreductase (A-specific) (EC 1.3.1.0), encoded by MCF9046816.1.
- Brachiose + H2O => 2 D-Glucose in the cytosol. Isomaltose 6-alpha-D-glucanohydrolase (EC 3.2.1.10), encoded by MCF9046289.1 or MCF9046288.1.
- Maltotetraose + H2O <=> Amylotriose + D-Glucose in the cytosol. Maltodextrin glucosidase (maltotetraose), encoded by MCF9046289.1 or MCF9046288.1.
- Maltoheptaose + H2O <=> Maltohexaose + D-Glucose in the cytosol. Maltodextrin glucosidase (maltoheptaose), encoded by MCF9046289.1 or MCF9046288.1.
- => RNA transcription in the cytosol. RNA transcription, encoded by (MCF9047344.1 or MCF9047345.1) and MCF9045376.1 and MCF9046358.1 and MCF9045549.1 and (MCF9047344.1 or MCF9047345.1) and MCF9045613.1 and MCF9046515.1.
- (R)-3-hydroxy-cis-dodec-5-enoyl-[acyl-carrier protein] <=> trans-3-cis-5-dodecenoyl-[acyl-carrier protein] + H2O in the cytosol. 3-hydroxyacyl-[acyl-carrier-protein] dehydratase (n-C12:1) (EC 4.2.1.61), encoded by MCF9046018.1.
- 14-methyl-3-hydroxy-hexa-decanoyl-ACP <=> 14-methyl-trans-hexa-dec-2-enoyl-ACP + H2O in the cytosol. 14-methyl-3-hydroxy-hexa-decanoyl-ACP hydro-lyase (EC 4.2.1.0), encoded by MCF9046018.1.
- NADH + H+ + 14-methyl-trans-hexa-dec-2-enoyl-ACP => 14-methyl-hexa-decanoyl-ACP + NAD in the cytosol. 14-methyl-trans-hexa-dec-2-enoyl-ACP:NAD+ oxidoreductase (A-specific) (EC 1.3.1.0), encoded by MCF9046816.1.
- Ala-Leu + H2O => L-Leucine + L-Alanine in the cytosol. aminopeptidase (EC 3.4.13.18), encoded by MCF9046854.1 or MCF9047061.1 or MCF9045752.1 or MCF9046045.1.
- 15-methyl-3-hydroxy-hexa-decanoyl-ACP <=> H2O + 15-methyl-trans-hexa-dec-2-enoyl-ACP in the cytosol. 15-methyl-3-hydroxy-hexa-decanoyl-ACP hydro-lyase (EC 4.2.1.0), encoded by MCF9046018.1.
- 15-methyl-trans-hexa-dec-2-enoyl-ACP + NADH + H+ => 15-methyl-hexa-decanoyl-ACP + NAD in the cytosol. 15-methyl-trans-hexa-dec-2-enoyl-ACP:NAD+ oxidoreductase (A-specific) (EC 1.3.1.0), encoded by MCF9046816.1.
- fa12 + ATP + CoA => fa12coa + PPi + AMP in the cytosol. FACOAL170(anteiso) (EC 6.2.1.3), encoded by MCF9045722.1.
- => Protein biosynthesis in the cytosol. Protein biosynthesis, encoded by MCF9046294.1 or MCF9045200.1 or MCF9047340.1 or MCF9047343.1 or (MCF9046798.1 and MCF9046180.1 and MCF9046279.1 and MCF9045478.1 and MCF9046872.1 and MCF9045905.1 and MCF9047342.1 and MCF9045527.1 and MCF9046372.1 and MCF9045542.1 and MCF9045540.1 and MCF9046855.1 and MCF9045412.1 and MCF9045537.1 and MCF9046305.1 and MCF9046439.1 and MCF9045546.1 and MCF9046495.1 and MCF9046530.1 and MCF9045531.1 and MCF9046783.1 and MCF9046306.1 and MCF9045528.1 and MCF9045523.1 and MCF9046406.1 and MCF9046494.1 and MCF9045524.1 and MCF9046380.1 and MCF9047448.1 and MCF9045688.1 and MCF9045534.1 and MCF9046407.1 and MCF9046871.1 and MCF9046340.1 and MCF9045526.1 and MCF9046405.1 and MCF9045536.1 and MCF9046979.1 and MCF9045543.1 and MCF9045458.1 and MCF9045525.1 and MCF9047359.1 and MCF9046810.1 and MCF9045517.1 and MCF9046894.1 and MCF9045530.1 and MCF9047499.1 and MCF9046010.1 and MCF9045533.1 and MCF9045455.1 and MCF9047341.1 and MCF9045539.1 and MCF9045479.1 and (MCF9047372.1 or MCF9045538.1) and MCF9046873.1 and (MCF9045545.1 or MCF9045388.1) and MCF9047534.1 and MCF9046302.1 and MCF9045590.1 and MCF9045541.1 and MCF9045550.1 and MCF9045548.1 and MCF9045636.1 and (MCF9045689.1 or MCF9047094.1) and MCF9045518.1 and MCF9047533.1 and MCF9046303.1 and MCF9045547.1 and MCF9045529.1 and MCF9046368.1 and MCF9045532.1 and MCF9046373.1 and MCF9045535.1).
- Tetradecenoyl-CoA + H2O => CoA + 2 H+ + tetradecenoate in the cytosol. fatty-acid-CoA thioesterase (tetradecenoate), encoded by MCF9046915.1.
- ATP + Phosphate <=> ADP + PPi in the cytosol. polyphosphate kinase (EC 2.7.4.1), encoded by MCF9047296.1.
- GDP-L-rhamnose + NADP <=> GDP-4-oxo-L-rhamnose + NADPH + H+ in the cytosol. dTDP-6-deoxy-L-mannose:NADP+ 4-oxidoreductase (EC 1.1.1.133), encoded by MCF9045703.1.
- 1,2-Diisohexadecanoyl-sn-glycerol + ATP => ADP + 1,2-diisohexadecanoyl-sn-glycerol 3-phosphate in the cytosol. isohexadecanoyl-Diacylglycerol kinase (EC 2.7.1.107), encoded by MCF9046995.1.
- 1,2-diisohexadecanoyl-sn-glycerol 3-phosphate + CTP => PPi + H+ + CDP-1,2-diisohexadecanoylglycerol in the cytosol. isohexadecanoyl-phosphatidate cytidylyltransferase (EC 2.7.7.41), encoded by MCF9046024.1.
- 2-Acyl-sn-glycero-3-phosphoglycerol tetradec-7-enoyl + H2O => H+ + Glycerophosphoglycerol + tetradecenoate in the cytosol. Lysophospholipase L2 (2-acylglycerophosphoglycerol, n-C14:1) (EC 3.1.1.5), encoded by MCF9046060.1.
- 1,2-Diacyl-sn-glycerol dioctadecanoyl + ATP => ADP + 1,2-dioctadecanoyl-sn-glycerol 3-phosphate in the cytosol. diacylglycerol kinase (n-C18:0) (EC 2.7.1.107), encoded by MCF9046995.1.
- CTP + 1,2-dioctadecanoyl-sn-glycerol 3-phosphate => CDP-1,2-dioctadecanoylglycerol + PPi + H+ in the cytosol. CDP-diacylglycerol synthetase (n-C18:0) (EC 2.7.7.41), encoded by MCF9046024.1.
- H2O + CDP-1,2-dioctadecanoylglycerol => CMP + H+ + 1,2-dioctadecanoyl-sn-glycerol 3-phosphate in the cytosol. CDP-Diacylglycerol pyrophostatase (n-C18:0) (EC 3.6.1.26), encoded by MCF9045674.1.
- NADH + H2O2 + H+ => 2 H2O + NAD in the cytosol. NADH:hydrogen-peroxide oxidoreductase (EC 1.11.1.1), encoded by MCF9046036.1 or MCF9045806.1.
- butanesulfonate + O2 + FMNH2 => Butanal + H2O + FMN + H+ + Sulfite in the cytosol. FMNH2-dependent monooxygenase (butanesulfonate) (EC 1.14.14.5), encoded by MCF9045435.1.
- Dextrin + 5 H2O => 6 D-Glucose in the cytosol. Maltodextrin glucosidase (dextrin), encoded by MCF9046289.1 or MCF9046288.1.
- 1,2-Diisoheptadecanoyl-sn-glycerol + ATP <=> 1,2-diisoheptadecanoyl-sn-glycerol 3-phosphate + ADP in the cytosol. isoheptadecanoyl-Diacylglycerol kinase (EC 2.7.1.107), encoded by MCF9046995.1.
- CTP + 1,2-diisoheptadecanoyl-sn-glycerol 3-phosphate => PPi + H+ + CDP-1,2-diisoheptadecanoylglycerol in the cytosol. isoheptadecanoyl-phosphatidate cytidylyltransferase (EC 2.7.7.41), encoded by MCF9046024.1.
- R-3-Hydroxyoctadecanoyl-acyl-carrierprotein- <=> trans-octadec-2-enoyl-[acyl-carrier protein] + H2O in the cytosol. 3-hydroxyacyl-[acyl-carrier-protein] dehydratase (n-C18:0) (EC 4.2.1.61), encoded by MCF9046018.1.
- NADH + H+ + trans-octadec-2-enoyl-[acyl-carrier protein] <=> NAD + Octadecanoyl-ACP in the cytosol. enoyl-[acyl-carrier-protein] reductase (NADH) (n-C18:0) (EC 1.3.1.9), encoded by MCF9046816.1.
- 10-methyl-3-hydroxy-dodecanoyl-ACP <=> 10-methyl-trans-dodec-2-enoyl-ACP + H2O in the cytosol. 10-methyl-3-hydroxy-dodecanoyl-ACP hydro-lyase (EC 4.2.1.0), encoded by MCF9046018.1.
- NADH + H+ + 10-methyl-trans-dodec-2-enoyl-ACP => 10-methyl-dodecanoyl-ACP + NAD in the cytosol. 10-methyl-trans-dodec-2-enoyl-ACP:NAD+ oxidoreductase (A-specific) (EC 1.3.1.0), encoded by MCF9046816.1.
- hexadecanoyl-acp + Malonyl-acyl-carrierprotein- => CO2 + ACP + 3-Oxooctodecanoyl-ACP in the cytosol. 3-Oxooctodecanoyl-ACP:malonyl-[acyl-carrier-protein] C-acyltransferase (decarboxylating) (EC 2.3.1.0), encoded by MCF9047539.1.
- 3-Oxooctodecanoyl-ACP + NADPH + H+ <=> 3-Hydroxyoctodecanoyl-ACP + NADP in the cytosol. 3-Hydroxyoctodecanoyl-ACP:NADP+ oxidoreductase (EC 1.1.1.0), encoded by MCF9046785.1.
- 3-Hydroxyoctodecanoyl-ACP <=> trans-Octodec-2-enoyl-ACP + H2O in the cytosol. trans-Octodec-2-enoyl-ACP hydro-lyase (EC 4.2.1.0), encoded by MCF9046018.1.
- 1,2-Dianteisopentadecanoyl-sn-glycerol + ATP <=> ADP + 1,2-dianteisopentadecanoyl-sn-glycerol 3-phosphate in the cytosol. anteisopentadecanoyl-Diacylglycerol kinase (EC 2.7.1.107), encoded by MCF9046995.1.
- 1,2-dianteisopentadecanoyl-sn-glycerol 3-phosphate + CTP => PPi + H+ + CDP-1,2-dianteisopentadecanoylglycerol in the cytosol. anteisopentadecanoyl-phosphatidate cytidylyltransferase (EC 2.7.7.41), encoded by MCF9046024.1.
- O2 + Taurine + FMNH2 => H2O + FMN + H+ + Sulfite + Aminoacetaldehyde in the cytosol. FMN-dependent monooxygenase (taurine) (EC 1.14.14.5), encoded by MCF9045435.1.
- Aminoacetaldehyde + H2O + NAD => NADH + Glycine + 2 H+ in the cytosol. aldehyde dehydrogenase (aminoacetaldehyde, NAD), encoded by MCF9045295.1.
- 2-Acyl-sn-glycero-3-phosphoethanolamine tetradec-7-enoyl + H2O => H+ + Glycerophosphoethanolamine + tetradecenoate in the cytosol. Lysophospholipase L2 (2-acylglycerophosphoethanolamine, n-C14:1) (EC 3.1.1.5), encoded by MCF9046060.1.
- fa1 + ATP + CoA => PPi + AMP + fa1coa in the cytosol. FACOAL140(ISO) (EC 6.2.1.3), encoded by MCF9045722.1.
- two disacharide linked murein units, tripeptide crosslinked tetrapeptide (A2pm->D-ala) (middle of chain) + H2O <=> two linked disacharide tetrapeptide and tripeptide murein units (uncrosslinked, middle of chain) in the cytosol. murein D,D-endopeptidase (murein3px4p) (periplasm), encoded by MCF9045760.1.
- O2 + FMNH2 + ethanesulfonate => H2O + FMN + H+ + Acetaldehyde + Sulfite in the cytosol. FMNH2-dependent monooxygenase (ethanesulfonate), encoded by MCF9045435.1.
- 9-methyl-trans-dec-2-enoyl-ACP + NADH + H+ => 9-methyl-decanoyl-ACP + NAD in the cytosol. 9-methyl-trans-dec-2-enoyl-ACP:NAD+ oxidoreductase (A-specific) (EC 1.3.1.0), encoded by MCF9046816.1.
- 4-methyl-trans-pent-2-enoyl-ACP + NADH + H+ => 4-methyl-pentanoyl-ACP + NAD in the cytosol. 4-methyl-trans-pent-2-enoyl-ACP:NAD+ oxidoreductase (A-specific) (EC 1.3.1.0), encoded by MCF9046816.1.
- 12-methyl-trans-tridec-2-enoyl-ACP + NADH + H+ => 12-methyl-tridecanoyl-ACP + NAD in the cytosol. 12-methyl-trans-tridec-2-enoyl-ACP:NAD+ oxidoreductase (A-specific) (EC 1.3.1.0), encoded by MCF9046816.1.
- H2O + Glycerone-phosphate => Phosphate + Glycerone in the cytosol. Glycerone phosphate phosphohydrolase (alkaline optimum) (EC 3.1.3.1, 3.1.3.2), encoded by MCF9047186.1.
- fa11 + ATP + CoA => PPi + AMP + fa11coa in the cytosol. FACOAL170(ISO) (EC 6.2.1.3), encoded by MCF9045722.1.
- H2O + H+ + L-2-Lysophosphatidylethanolamine => Glycerophosphoethanolamine + ocdca in the cytosol. Lysophospholipase L1 (2-acylglycerophosphoethanolamine, n-C18:0) (periplasm) (EC 3.1.1.5), encoded by MCF9046060.1.
- D-glucose-6-phosphate <=> D-fructose-6-phosphate in the cytosol. D-glucose-6-phosphate aldose-ketose-isomerase (EC 5.3.1.9), encoded by MCF9046695.1.
- 4-methyl-3-hydroxy-hexanoyl-ACP <=> 4-methyl-trans-hex-2-enoyl-ACP + H2O in the cytosol. 4-methyl-3-hydroxy-hexanoyl-ACP hydro-lyase (EC 4.2.1.0), encoded by MCF9046018.1.
- NADH + H+ + 4-methyl-trans-hex-2-enoyl-ACP => 4-methyl-hexanoyl-ACP + NAD in the cytosol. 4-methyl-trans-hex-2-enoyl-ACP:NAD+ oxidoreductase (A-specific) (EC 1.3.1.0), encoded by MCF9046816.1.
- fa3 + ATP + CoA => PPi + AMP + fa3coa in the cytosol. FACOAL150(ISO) (EC 6.2.1.3), encoded by MCF9045722.1.
- 3-Hydroxyisobutyrate + NAD <=> 3-Oxo-2-methylpropanoate + NADH + H+ in the cytosol. 3-Hydroxy-2-methylpropanoate:NAD+ oxidoreductase (EC 1.1.1.31), encoded by MCF9047157.1.
- NAD + Dihydrolipoamide <=> NADH + H+ + Lipoamide in the cytosol. Dihydrolipoamide:NAD+ oxidoreductase (EC 1.8.1.4), encoded by MCF9047314.1 or MCF9046341.1.
- 2-tetradec-7-enoyl-sn-glycerol 3-phosphate + H2O => 2 H+ + Glycerol-3-phosphate + tetradecenoate in the cytosol. Lysophospholipase L2 (2-acylglycerophosphotidate, n-C14:1) (EC 3.1.1.5), encoded by MCF9046060.1.
- three disacharide linked murein units (tetrapeptide crosslinked tetrapeptide (A2pm->D-ala) & tetrapeptide corsslinked tetrapeptide (A2pm->D-ala)) (middle of chain) + H2O <=> three disacharide linked murein units (tetrapeptide crosslinked tetrapeptide (A2pm->D-ala), one uncrosslinked tetrapaptide) (middle of chain) in the cytosol. murein D,D-endopeptidase (murein4px4px4p) (periplasm), encoded by MCF9045272.1 or MCF9046674.1.
- two disacharide linked murein units, pentapeptide crosslinked tetrapeptide (A2pm->D-ala) (middle of chain) + H2O <=> two linked disacharide pentapeptide and tetrapeptide murein units (uncrosslinked, middle of chain) in the cytosol. murein D,D-endopeptidase (murein5px4p) (periplasm), encoded by MCF9045760.1.
- two linked disacharide pentapeptide and tetrapeptide murein units (uncrosslinked, middle of chain) + H2O <=> D-Alanine + two linked disacharide tetrapeptide murein units (uncrosslinked, middle of chain) in the cytosol. murein D,D-carboxypeptidase (murein5p4p) (periplasm) (EC 3.4.16.4), encoded by MCF9045272.1 or MCF9046674.1.
- H2O + two disacharide linked murein units, pentapeptide crosslinked tetrapeptide (A2pm->D-ala) (middle of chain) <=> D-Alanine + two disacharide linked murein units, tetrapeptide corsslinked tetrapeptide (A2pm->D-ala) (middle of chain) in the cytosol. murein D,D-carboxypeptidase (murein5px4p) (periplasm) (EC 3.4.16.4), encoded by MCF9045272.1 or MCF9046674.1.
- two disacharide linked murein units, tetrapeptide corsslinked tetrapeptide (A2pm->D-ala) (middle of chain) + H2O <=> two linked disacharide tetrapeptide murein units (uncrosslinked, middle of chain) in the cytosol. murein D,D-endopeptidase (murein4px4p) (periplasm), encoded by MCF9045760.1 or MCF9045272.1 or MCF9046674.1.
- 1,2-Diacyl-sn-glycerol didodecanoyl + ATP => ADP + 1,2-didodecanoyl-sn-glycerol 3-phosphate in the cytosol. diacylglycerol kinase (n-C12:0) (EC 2.7.1.107), encoded by MCF9046995.1.
- 1,2-didodecanoyl-sn-glycerol 3-phosphate + CTP => CDP-1,2-didodecanoylglycerol + PPi + H+ in the cytosol. CDP-diacylglycerol synthetase (n-C12:0) (EC 2.7.7.41), encoded by MCF9046024.1.
- H2O + CDP-1,2-didodecanoylglycerol => CMP + H+ + 1,2-didodecanoyl-sn-glycerol 3-phosphate in the cytosol. CDP-Diacylglycerol pyrophostatase (n-C12:0) (EC 3.6.1.26), encoded by MCF9045674.1.
- O2 + FMNH2 + Isethionate => H2O + FMN + H+ + Sulfite + Glycolaldehyde in the cytosol. FMNH2-dependent monooxygenase (EC 1.14.14.5), encoded by MCF9045435.1.
- NAD + Glycolaldehyde => NADH + Glycolate in the cytosol. GLYCOLALD-DEHYDROG-RXN, no gene assigned.
- GppppG + H2O <=> 2 GDP in the cytosol. Gp4G hydrolase, encoded by MCF9046491.1.
- 8-methyl-trans-non-2-enoyl-ACP + NADH + H+ => 8-methyl-nonanoyl-ACP + NAD in the cytosol. 8-methyl-trans-non-2-enoyl-ACP:NAD+ oxidoreductase (A-specific) (EC 1.3.1.0), encoded by MCF9046816.1.
- ATP + NH3 + Undecaprenyl-diphospho-N-acetylmuramoyl--N-acetylglucosamine-L-ala-D-glu-meso-2-6-diaminopimeloyl-D-ala-D-ala => Undecaprenyl-diphospho-N-acetylmuramoyl-(N-acetylglucosamine)-L-alanyl-D-glutaminyl-meso-2,6-diaminopimeloyl-D-alanyl-D-alanine + ADP + Phosphate + H+ in the cytosol. Undecaprenyl-diphospho-N-acetylmuramoyl-(N-acetylglucosamine)- (EC 6.3.1.2), encoded by MCF9046222.1.
- (R)-3-hydroxy-cis-myristol-7-eoyl-[acyl-carrier protein] <=> trans-3-cis-7-myristoleoyl-[acyl-carrier protein] + H2O in the cytosol. 3-hydroxyacyl-[acyl-carrier-protein] dehydratase (n-C14:1) (EC 4.2.1.61), encoded by MCF9046018.1.
- Protein dithiol + NADP <=> Protein disulfide + NADPH + H+ in the cytosol. protein-dithiol:NADP+ oxidoreductase (EC 1.8.1.8), encoded by MCF9046141.1.
- H2O + NAD + AIR <=> NADH + 2 Formate + 4 H+ + 4-Amino-5-phosphomethyl-2-methylpyrimidine in the cytosol. 4-amino-2-methyl-5-phosphomethylpyrimidine synthetase, encoded by MCF9045774.1.
- 2 Isobutyryl-CoA + O2 => 2 H2O + 2 Methacrylyl-CoA in the cytosol. 2-Methylpropanoyl-CoA:oxygen 2,3-oxidoreductase (EC 1.3.99.2), encoded by MCF9047117.1.
- 1,2-Diisotetradecanoyl-sn-glycerol + ATP <=> ADP + 1,2-diisotetradecanoyl-sn-glycerol 3-phosphate in the cytosol. isotetradecanoyl-Diacylglycerol kinase (EC 2.7.1.107), encoded by MCF9046995.1.
- 1,2-diisotetradecanoyl-sn-glycerol 3-phosphate + CTP => PPi + H+ + CDP-1,2-diisotetradecanoylglycerol in the cytosol. isotetradecanoyl-phosphatidate cytidylyltransferase (EC 2.7.7.41), encoded by MCF9046024.1.
- ATP + PPi + H+ <=> ADP + Triphosphate in the cytosol. polyphosphate kinase (EC 2.7.4.1), encoded by MCF9047296.1.
- Triphosphate + AMP <=> ADP + PPi in the cytosol. adenylate kinase (Inorganic triphosphate), encoded by MCF9045244.1.
- H2O + TTP => PPi + 2 H+ + dTMP in the cytosol. Nucleoside triphosphate pyrophosphorylase (dttp) (EC 3.6.1.-), encoded by MCF9046447.1.
- 1,2-Diacyl-sn-glycerol ditetradecanoyl + ATP => ADP + 1,2-ditetradecanoyl-sn-glycerol 3-phosphate in the cytosol. diacylglycerol kinase (n-C14:0) (EC 2.7.1.107), encoded by MCF9046995.1.
- NAD + 4-(Phosphonooxy)-threonine => NADH + CO2 + 3-Amino-2-oxopropyl phosphate in the cytosol. 4-(phosphonooxy)threonine:NAD oxidoreductase (EC 1.1.1.262), encoded by MCF9046493.1.
- 1,2-Diacyl-sn-glycerol dihexadec-9-enoyl + ATP => ADP + 1,2-dihexadec-9-enoyl-sn-glycerol 3-phosphate in the cytosol. diacylglycerol kinase (n-C16:1) (EC 2.7.1.107), encoded by MCF9046995.1.
- CTP + 1,2-dihexadec-9-enoyl-sn-glycerol 3-phosphate => PPi + H+ + CDP-1,2-dihexadec-9-enoylglycerol in the cytosol. CDP-diacylglycerol synthetase (n-C16:1) (EC 2.7.7.41), encoded by MCF9046024.1.
- H2O + CDP-1,2-dihexadec-9-enoylglycerol => 1,2-dihexadec-9-enoyl-sn-glycerol 3-phosphate + CMP + H+ in the cytosol. CDP-Diacylglycerol pyrophostatase (n-C16:1) (EC 3.6.1.26), encoded by MCF9045674.1.
- H2O + 5-Hydroxyisourate => CO2 + H+ + (R)-Allantoin in the cytosol. rxn04132, no gene assigned.
- H2O + 5-Hydroxyisourate => CO2 + H+ + Allantoin in the cytosol. rxn04133, no gene assigned.
- all-trans-Heptaprenyl diphosphate + Isopentenyldiphosphate => PPi + H+ + Farnesylfarnesylgeraniol in the cytosol. rxn12008 (EC 2.5.1.-), no gene assigned.
- Succinylbenzoyl-CoA => CoA + 1-4-Dihydroxy-2-naphthoate in the cytosol. O-Succinylbenzoyl-CoA 1,4-dihydroxy-2-naphthoate-lyase (EC 4.1.3.36), no gene assigned.
- heptosyl-heptosyl-kdo2-lipidA + ATP => phospho-heptosyl-heptosyl-kdo2-lipidA + ADP + 4 H+ in the cytosol. LPS heptose kinase I (LPS core synthesis), no gene assigned.
- ADP-L-glycero-D-manno-heptose + phospho-heptosyl-heptosyl-kdo2-lipidA => ADP + heptosyl-phospho-heptosyl-heptosyl-kdo2-lipidA in the cytosol. heptosyltransferase III (LPS core synthesis), no gene assigned.
- heptosyl-phospho-heptosyl-heptosyl-kdo2-lipidA + ATP => phospho-heptosyl-phospho-heptosyl-heptosyl-kdo2-lipidA + ADP + H+ in the cytosol. LPS heptose kinase II (LPS core synthesis), no gene assigned.
- CMP-KDO + phospho-heptosyl-phospho-heptosyl-heptosyl-kdo2-lipidA => CMP + H+ + kdo-phospho-heptosyl-phospho-heptosyl-heptosyl-kdo2-lipidA in the cytosol. 3-deoxy-D-manno-octulosonic acid transferase III (LPS core biosynthesis), no gene assigned.
- kdo-phospho-heptosyl-phospho-heptosyl-heptosyl-kdo2-lipidA + 4 H+ + dTDP-rhamnose => inner core oligosaccharide lipid A + dTDP in the cytosol. rhamnosyltransferase I (LPS core biosynthesis), no gene assigned.
- UDP-glucose + inner core oligosaccharide lipid A => UDP + 4 H+ + glucosyl-inner core oligosaccharide lipid A in the cytosol. glucosyltransferase I (LPS core synthesis), no gene assigned.
- glucosyl-inner core oligosaccharide lipid A + UDP-glucose => galactosyl-glucosyl-inner core oligosaccharide lipid A + UDP in the cytosol. galactosyltransferase I (LPS core synthesis), no gene assigned.
- UDP-glucose + galactosyl-glucosyl-inner core oligosaccharide lipid A => UDP + glucosyl-galactosyl-glucosyl-inner core oligosaccharide lipid A in the cytosol. glucosyltransferase II (LPS core synthesis), no gene assigned.
- glucosyl-galactosyl-glucosyl-inner core oligosaccharide lipid A + UDP-glucose => UDP + glucosyl-glucosyl-galactosyl-glucosyl-inner core oligosaccharide lipid A in the cytosol. glucosyltransferase III (LPS core synthesis), no gene assigned.
- glucosyl-glucosyl-galactosyl-glucosyl-inner core oligosaccharide lipid A + ADP-L-glycero-D-manno-heptose => ADP + core oligosaccharide lipid A in the cytosol. heptosyltransferase IV (LPS core synthesis), no gene assigned.
- Phosphate + Glycogen => Glucose-1-phosphate + glycogen(n-1) in the cytosol. 1,4-alpha-glucan-branching enzyme, no gene assigned.
- 5-Amino-6--5-phosphoribitylaminouracil + 4--1-D-Ribitylamino-5-aminouracil => Phosphate + 2 6-7-Dimethyl-8--1-D-ribityllumazine in the cytosol. riboflavin synthase alpha chain, no gene assigned.
- NADPH + H+ + 3-oxooctanoyl-acp => 3-hydroxyoctanoyl-acp + NADP in the cytosol. 3-oxoacyl-[acyl-carrier-protein] reductase, no gene assigned.
- 3-hydroxyoctanoyl-acp => H2O + (2E)-Octenoyl-[acp] in the cytosol. 3-hydroxyacyl-[acyl-carrier-protein] dehydrase, no gene assigned.
- NADPH + H+ + Acetoacetyl-ACP => 3-hydroxybutanoyl-acp + NADP in the cytosol. 3-oxoacyl-[acyl-carrier-protein] reductase, no gene assigned.
- 3-hydroxybutanoyl-acp => trans-but-2-enoyl-ACP + H2O in the cytosol. 3-hydroxyacyl-[acyl-carrier-protein] dehydrase, no gene assigned.
- NADPH + H+ + trans-but-2-enoyl-ACP => NADP + Butyryl-ACP in the cytosol. Enoyl-[acyl-carrier protein] reductase [NADPH, B-specific], mitochondrial, no gene assigned.
- NADPH + H+ + 3-oxotetradecanoyl-acp => 3-hydroxytetradecanoyl-acp + NADP in the cytosol. 3-oxoacyl-[acyl-carrier-protein] reductase, no gene assigned.
- 3-hydroxytetradecanoyl-acp => H2O + (2E)-Tetradecenoyl-[acp] in the cytosol. 3-hydroxyacyl-[acyl-carrier-protein] dehydrase, no gene assigned.
- NADPH + H+ + 3-oxodecanoyl-acp => NADP + 3-hydroxydecanoyl-acp in the cytosol. 3-oxoacyl-[acyl-carrier-protein] reductase, no gene assigned.
- 3-hydroxydecanoyl-acp => H2O + (2E)-Decenoyl-[acp] in the cytosol. 3-hydroxyacyl-[acyl-carrier-protein] dehydrase, no gene assigned.
- H2O + (2R)-2-azaniumyl-4-{[(2R)-2-azaniumyl-2-carboxylatoethyl]sulfanyl}butanoate => L-Cysteine + L-Homoserine in the cytosol. CYSTATHIONASE-RXN, no gene assigned.
- H2CO3 + Holo-[carboxylase] + ATP => Carboxybiotin-carboxyl-carrier protein + ADP + Phosphate + H+ in the cytosol. biotin-carboxyl-carrier-protein:carbon-dioxide ligase (ADP-forming) (EC 6.3.4.14), encoded by MCF9045297.1 and MCF9045193.1 and MCF9045298.1.
- Acetyl-CoA + Carboxybiotin-carboxyl-carrier protein => Malonyl-CoA + Holo-[carboxylase] in the cytosol. Acetyl-CoA:carbon-dioxide ligase (ADP-forming) (EC 6.4.1.2), encoded by MCF9046295.1 and MCF9047309.1.
- Menaquinone 8 + NADH + H+ => Menaquinol 8 + NAD in the cytosol. NADH dehydrogenase (menaquinone-8 & 0 protons) (EC 1.6.5.3), encoded by MCF9045271.1.
- Fumarate + Menaquinol 8 <=> Succinate + Menaquinone 8 in the cytosol. fumarate reductase (EC 1.3.99.1), encoded by MCF9046346.1 and MCF9046347.1.
- Fumarate + 2-Demethylmenaquinol 8 <=> Succinate + 2-Demethylmenaquinone 8 in the cytosol. fumarate reductase (EC 1.3.99.1), encoded by MCF9046346.1 and MCF9046347.1.
- 2-Demethylmenaquinone 8 + NADH + H+ => 2-Demethylmenaquinol 8 + NAD in the cytosol. quinone reductase (EC 1.6.5.2, 1.6.5.3), encoded by MCF9045271.1.
- S-Adenosyl-L-methionine + 2-Demethylmenaquinone 8 => S-Adenosyl-homocysteine + H+ + Menaquinone 8 in the cytosol. S-adenosylmethione:2-demethylmenaquinone methyltransferase, no gene assigned.
- S-Dihydroorotate + Menaquinone 8 => Orotate + Menaquinol 8 in the cytosol. dihydroorotic acid (menaquinone-8) (EC 1.3.3.1), encoded by MCF9045418.1.
- L-Malate + Menaquinone 8 => Oxaloacetate + Menaquinol 8 in the cytosol. Malate dehydrogenase (menaquinone 8 as acceptor) (EC 1.1.99.16), encoded by MCF9046703.1.
- L-Lactate + Menaquinone 8 => Pyruvate + Menaquinol 8 in the cytosol. L-Lactate dehydrogenase (menaquinone) (EC 1.1.2.3), encoded by MCF9046941.1.
- Reducedferredoxin + NADP + H+ <=> Oxidizedferredoxin + NADPH in the cytosol. Ferredoxin:NADP+ oxidoreductase (EC 1.18.1.2), encoded by MCF9046419.1 or MCF9045248.1.
- NADPH + 2 Oxidizedferredoxin => NADP + H+ + 2 Reducedferredoxin in the cytosol. Ferredoxin:NADP+ oxidoreductase (EC 1.18.1.2), encoded by MCF9046419.1 or MCF9045248.1.